# Cardiolipin Biosynthesis CL(20:5(5Z,8Z,11Z,14Z,17Z)/16:1(9Z)/22:5(7Z,10Z,13Z,16Z,19Z)/22:5(4Z,7Z,10Z,13Z,16Z)) (SMP0236730)

Organism: Homo sapiens
Category: Metabolite Pathway / Metabolic

## Description
Cardiolipin (CL) is an important component of the inner mitochondrial membrane where it constitutes about 20% of the total lipid composition. It is essential for the optimal function of numerous enzymes that are involved in mitochondrial energy metabolism (Wikipedia). Cardiolipin biosynthesis occurs mainly in the mitochondria, but there also exists an alternative synthesis route for CDP-diacylglycerol that takes place in the endoplasmic reticulum. This second route may supplement this pathway. All membrane-localized enzymes are coloured dark green in the image. First, dihydroxyacetone phosphate (or glycerone phosphate) from glycolysis is used by the cytosolic enzyme glycerol-3-phosphate dehydrogenase [NAD(+)] to synthesize sn-glycerol 3-phosphate. Second, the mitochondrial outer membrane enzyme glycerol-3-phosphate acyltransferase esterifies an acyl-group to the sn-1 position of sn-glycerol 3-phosphate to form 1-acyl-sn-glycerol 3-phosphate (lysophosphatidic acid or LPA). Third, the enzyme 1-acyl-sn-glycerol-3-phosphate acyltransferase converts LPA into phosphatidic acid (PA or 1,2-diacyl-sn-glycerol 3-phosphate) by esterifying an acyl-group to the sn-2 position of the glycerol backbone. PA is then transferred to the inner mitochondrial membrane to continue cardiolipin synthesis. Fourth, magnesium-dependent phosphatidate cytidylyltransferase catalyzes the conversion of PA into CDP-diacylglycerol. Fifth, CDP-diacylglycerol--glycerol-3-phosphate 3-phosphatidyltransferase synthesizes phosphatidylglycerophosphate (PGP). Sixth, phosphatidylglycerophosphatase and protein-tyrosine phosphatase dephosphorylates PGP to form phosphatidylglycerol (PG). Last, cardiolipin synthase catalyzes the synthesis of cardiolipin by transferring a phosphatidyl group from a second CDP-diacylglycerol to PG. It requires a divalent metal cation cofactor.

## Reactions among these elements
1. Dihydroxyacetone phosphate + NADH => Glycerol 3-phosphate + NAD; catalyst: Glycerol-3-phosphate dehydrogenase [NAD(+)], cytoplasmic (GPD1)
2. Eicosapentaenoyl-CoA + Glycerol 3-phosphate => Coenzyme A + LysoPA(20:5(5Z,8Z,11Z,14Z,17Z)/0:0); catalyst: Glycerol-3-phosphate acyltransferase (GPAM)

## Proteins
Glycerol-3-phosphate dehydrogenase [NAD(+)], cytoplasmic (GPD1, P21695); 1-Acyl-sn-glycerol-3-phosphate acyltransferase epsilon (AGPAT5, Q9NUQ2); Phosphatidate cytidylyltransferase 2 (CDS2, O95674); CDP-diacylglycerol--glycerol-3-phosphate 3-phosphatidyltransferase, mitochondrial (PGS1, Q32NB8); Phosphatidylglycerophosphatase and protein-tyrosine phosphatase 1 (PTPMT1, Q8WUK0); Cardiolipin synthase (CRLS1, Q9UJA2); Glycerol-3-phosphate acyltransferase

## Genes in the diagram
GPAM

## Metabolites
CDP-DG(22:5(7Z,10Z,13Z,16Z,19Z)/22:5(4Z,7Z,10Z,13Z,16Z)); Coenzyme A; Cytidine monophosphate; Cytidine triphosphate; Dihydroxyacetone phosphate; Eicosapentaenoyl-CoA; Glycerol 3-phosphate; Hydrogen Ion; LysoPA(20:5(5Z,8Z,11Z,14Z,17Z)/0:0); NAD; NADH; PA(20:5(5Z,8Z,11Z,14Z,17Z)/16:1(9Z)); Palmitoleyl-CoA; PG(16:0/16:0); Phosphate; Pyrophosphate; Water

## References
PMID 16678169, PMID 21173190, PMID 22409430, PMID 18238778, PMID 16460752, PMID 24549054, PMID 7772607, PMID 14702039, PMID 17974005